Chloroalkane and chloroalkene degradation - Lactobacillus helveticus KLDS1.8701
KEGG pathway lhd00625
Organism: Lactobacillus helveticus KLDS1.8701 (Prokaryotes > Bacteria > Bacilli > Lactobacillus)
The steps and any description are KEGG's general ones. This genome's genes are matched to them by orthology.
Class: Metabolism > Xenobiotics biodegradation and metabolism

[Reactions]
- trans-3-Chloro-2-propene-1-ol => trans-3-Chloroallyl aldehyde. trans-3-Chloro-2-propene-1-ol + NAD+ <=> trans-3-Chloroallyl aldehyde + NADH + H+ (R05233, EC 1.1.1.1). Catalysed by acetaldehyde dehydrogenase / alcohol dehydrogenase: HUO_09665.
- cis-3-Chloro-2-propene-1-ol => cis-3-Chloroallyl aldehyde. cis-3-Chloro-2-propene-1-ol + NAD+ <=> cis-3-Chloroallyl aldehyde + NADH + H+ (R05234, EC 1.1.1.1). Catalysed by acetaldehyde dehydrogenase / alcohol dehydrogenase: HUO_09665.
